One subsystem of pcSecYeast_NG (edkerk/pcSecYeastSpecies), a genome-scale metabolic model of Saccharomyces cerevisiae S288C: 9715 reactions and 290 genes (part 24 of 43).
The model file names no subsystems; reactions are grouped by the subsystem or pathway that their identifiers have in BiGG, VMH, KEGG or MetaCyc, so a group may be only a fragment of its pathway.

reaction | equation | compartment | EC | gene rule | PMID
YHR072W mature GLER COPI formation Arf1p Gea1p Gea2p Rer1p Erd2p Cop1p Sec26p Sec27p Sec21p Ret2p Sec28p Ret3p | 2 H2O [cytoplasm] + 2 GTP [cytoplasm] + YHR072W_mature [Golgi] => 2 H+ [cytoplasm] + 2 phosphate [cytoplasm] + 2 GDP [cytoplasm] + YHR072W_mature_COPI_G1 [cytoplasm] | several | - | - | -
YHR072W mature GLER COPI uncoating and fission Rer1p Ret2p Cop1p Sec27p Sec21p Bet1p | YHR072W_mature_COPI_G1 [cytoplasm] => YHR072W_mature [endoplasmic reticulum] | several | - | - | -
Importing YHR074W into n | YHR074W_peptide [cytoplasm] => YHR074W_peptide [nucleus] | several | - | - | -
export YHR074W subunit from n | YHR074W_subunit [nucleus] => YHR074W_subunit [cytoplasm] | several | - | - | -
YHR079C Signal peptidase | H2O [cytoplasm] + YHR079C_translocate_3 [cytoplasm] => YHR079C [endoplasmic reticulum] + YHR079C_sp [endoplasmic reticulum] | several | - | - | -
YHR079C_export sp to cytosol | YHR079C_sp [endoplasmic reticulum] => YHR079C_sp [cytoplasm] | several | - | - | -
YHR079C M9 ERADM sec Sbh1p Sss1p Ssh1p Cdc48p Ubx2p Ufd1p Npl4p complex | 8 Ubiquitin_for_Transfer [cytoplasm] + YHR079C_M9_misf_G5 [endoplasmic reticulum] => 8 Ubiquitin [cytoplasm] + YHR079C_M9_misf_G6 [cytoplasm] | several | - | - | -
YHR079C M9 ERAD sec Dsk2p Rad23p Png1p Uba1p complex | YHR079C_M9_misf_G6 [cytoplasm] => 8 N-acetyl-alpha-D-glucosamine 1-phosphate [cytoplasm] + 28 D-mannose [endoplasmic reticulum] + YHR079C_misfolding [cytoplasm] | several | - | - | -
YHR079C_M8_COPII_common_ERGLA_Sec12p_Sar1p_Sec23p_Sec24p_Erv29p COPII formation | YHR079C_M8_COP_coated [endoplasmic reticulum] => YHR079C_M8_COP_coated [cytoplasm] | several | - | - | -
YHR079C_M8_COPII_common_ERGLA_Ypt1p_Uso1p_bug1p_Bet3p_Bet5p_Trs20p_Trs23p_Trs31p_Trs33p COPII fusion | H2O [cytoplasm] + GTP [cytoplasm] + YHR079C_M8_COP_coated [cytoplasm] => H+ [cytoplasm] + phosphate [cytoplasm] + GDP [cytoplasm] + YHR079C_M8 [Golgi] | several | - | - | -
YHR079C M8 GNG M3GNA4G2S2 mature GLER COPI formation Arf1p Gea1p Gea2p Rer1p Erd2p Cop1p Sec26p Sec27p Sec21p Ret2p Sec28p Ret3p | 2 H2O [cytoplasm] + 2 GTP [cytoplasm] + YHR079C_M8_GNG_M3GNA4G2S2_mature [Golgi] => 2 H+ [cytoplasm] + 2 phosphate [cytoplasm] + 2 GDP [cytoplasm] + YHR079C_M8_GNG_M3GNA4G2S2_mature_COPI_G1 [cytoplasm] | several | - | - | -
YHR079C M8 GNG M3GNA4G2S2 mature GLER COPI uncoating and fission Rer1p Ret2p Cop1p Sec27p Sec21p Bet1p | YHR079C_M8_GNG_M3GNA4G2S2_mature_COPI_G1 [cytoplasm] => YHR079C_mature [endoplasmic reticulum] | several | - | - | -
YHR079C_M8_GNG_M3GNA4G2S2_mature_GLER3_final demand | YHR079C_mature [endoplasmic reticulum] => YHR079C_folding [endoplasmic reticulum membrane] | several | - | - | -
r_4699_complex_formation | 2 YCL043C_folding [endoplasmic reticulum] + YML130C_folding [endoplasmic reticulum membrane] + 2 YHR079C_folding [endoplasmic reticulum membrane] => r_4699_complex [cytoplasm] | several | - | - | -
Importing YHR091C into m | YHR091C_peptide [cytoplasm] => YHR091C_peptide [mitochondrion] | several | - | - | -
export YHR091C subunit from m | YHR091C_subunit [mitochondrion] => YHR091C_subunit [cytoplasm] | several | - | - | -
YHR092C_Post_translation_PSTA_sec_BIP_NEFS_complex | 14 H2O [cytoplasm] + 14 ATP [cytoplasm] + YHR092C_translocate_3 [cytoplasm] => 14 H+ [cytoplasm] + 14 phosphate [cytoplasm] + 14 ADP [cytoplasm] + YHR092C [endoplasmic reticulum] | several | - | - | -
YHR092C_M9_Survaliancecplx formation of misfoled protein_Yos9p_Hrd1p_Hrd3p | 8 Ubiquitin_for_Transfer [cytoplasm] + YHR092C_M9_misf_G5 [endoplasmic reticulum] => 8 Ubiquitin [cytoplasm] + YHR092C_M9_misf_G6 [cytoplasm] | several | - | - | -
YHR092C M9 ERAD sec Dsk2p Rad23p Png1p Uba1p complex | YHR092C_M9_misf_G6 [cytoplasm] => 2 N-acetyl-alpha-D-glucosamine 1-phosphate [cytoplasm] + 7 D-mannose [endoplasmic reticulum] + YHR092C_misfolding [cytoplasm] | several | - | - | -
YHR092C_M8_COPII_common_ERGLA_Sec12p_Sar1p_Sec23p_Sec24p_Erv29p COPII formation | YHR092C_M8_COP_coated [endoplasmic reticulum] => YHR092C_M8_COP_coated [cytoplasm] | several | - | - | -
YHR092C_M8_COPII_common_ERGLA_Ypt1p_Uso1p_bug1p_Bet3p_Bet5p_Trs20p_Trs23p_Trs31p_Trs33p COPII fusion | H2O [cytoplasm] + GTP [cytoplasm] + YHR092C_M8_COP_coated [cytoplasm] => H+ [cytoplasm] + phosphate [cytoplasm] + GDP [cytoplasm] + YHR092C_M8 [Golgi] | several | - | - | -
YHR092C M8 GNG M3GNA4G2S2 mature LDSV Arf1p Sec3p Sec5p Sec6p Sec8p Sec10p Sec15p Exo70p Exo84p Sec4p Chc1p Clc1p | H2O [cytoplasm] + GTP [cytoplasm] + YHR092C_M8_GNG_M3GNA4G2S2_mature [Golgi] => H+ [cytoplasm] + phosphate [cytoplasm] + GDP [cytoplasm] + YHR092C_folding [cell envelope] | several | - | - | -
r_1134_7_complex_formation | YHR092C_folding [cell envelope] => r_1134_7_complex [cytoplasm] | several | - | - | -
r_1139_7_complex_formation | YHR092C_folding [cell envelope] => r_1139_7_complex [cytoplasm] | several | - | - | -
r_1166_9_complex_formation | YHR092C_folding [cell envelope] => r_1166_9_complex [cytoplasm] | several | - | - | -
r_1707_2_fwd_complex_formation | YHR092C_folding [cell envelope] => r_1707_2_fwd_complex [cytoplasm] | several | - | - | -
r_1707_2_rvs_complex_formation | YHR092C_folding [cell envelope] => r_1707_2_rvs_complex [cytoplasm] | several | - | - | -
r_1719_fwd_complex_formation | YHR092C_folding [cell envelope] => r_1719_fwd_complex [cytoplasm] | several | - | - | -
r_1719_rvs_complex_formation | YHR092C_folding [cell envelope] => r_1719_rvs_complex [cytoplasm] | several | - | - | -
r_1877_2_fwd_complex_formation | YHR092C_folding [cell envelope] => r_1877_2_fwd_complex [cytoplasm] | several | - | - | -
r_1877_2_rvs_complex_formation | YHR092C_folding [cell envelope] => r_1877_2_rvs_complex [cytoplasm] | several | - | - | -
r_1910_7_fwd_complex_formation | YHR092C_folding [cell envelope] => r_1910_7_fwd_complex [cytoplasm] | several | - | - | -
r_1910_7_rvs_complex_formation | YHR092C_folding [cell envelope] => r_1910_7_rvs_complex [cytoplasm] | several | - | - | -
r_2041_2_complex_formation | YHR092C_folding [cell envelope] => r_2041_2_complex [cytoplasm] | several | - | - | -
r_4395_7_fwd_complex_formation | YHR092C_folding [cell envelope] => r_4395_7_fwd_complex [cytoplasm] | several | - | - | -
r_4395_7_rvs_complex_formation | YHR092C_folding [cell envelope] => r_4395_7_rvs_complex [cytoplasm] | several | - | - | -
r_4468_2_fwd_complex_formation | YHR092C_folding [cell envelope] => r_4468_2_fwd_complex [cytoplasm] | several | - | - | -
r_4468_2_rvs_complex_formation | YHR092C_folding [cell envelope] => r_4468_2_rvs_complex [cytoplasm] | several | - | - | -
YHR094C_Post_translation_PSTA_sec_BIP_NEFS_complex | 14 H2O [cytoplasm] + 14 ATP [cytoplasm] + YHR094C_translocate_3 [cytoplasm] => 14 H+ [cytoplasm] + 14 phosphate [cytoplasm] + 14 ADP [cytoplasm] + YHR094C [endoplasmic reticulum] | several | - | - | -
YHR094C_M9_Survaliancecplx formation of misfoled protein_Yos9p_Hrd1p_Hrd3p | 8 Ubiquitin_for_Transfer [cytoplasm] + YHR094C_M9_misf_G5 [endoplasmic reticulum] => 8 Ubiquitin [cytoplasm] + YHR094C_M9_misf_G6 [cytoplasm] | several | - | - | -
YHR094C M9 ERAD sec Dsk2p Rad23p Png1p Uba1p complex | YHR094C_M9_misf_G6 [cytoplasm] => 2 N-acetyl-alpha-D-glucosamine 1-phosphate [cytoplasm] + 7 D-mannose [endoplasmic reticulum] + YHR094C_misfolding [cytoplasm] | several | - | - | -
YHR094C_M8_COPII_common_ERGLA_Sec12p_Sar1p_Sec23p_Sec24p_Erv29p COPII formation | YHR094C_M8_COP_coated [endoplasmic reticulum] => YHR094C_M8_COP_coated [cytoplasm] | several | - | - | -
YHR094C_M8_COPII_common_ERGLA_Ypt1p_Uso1p_bug1p_Bet3p_Bet5p_Trs20p_Trs23p_Trs31p_Trs33p COPII fusion | H2O [cytoplasm] + GTP [cytoplasm] + YHR094C_M8_COP_coated [cytoplasm] => H+ [cytoplasm] + phosphate [cytoplasm] + GDP [cytoplasm] + YHR094C_M8 [Golgi] | several | - | - | -
YHR094C M8 GNG M3GNA4G2S2 mature LDSV Arf1p Sec3p Sec5p Sec6p Sec8p Sec10p Sec15p Exo70p Exo84p Sec4p Chc1p Clc1p | H2O [cytoplasm] + GTP [cytoplasm] + YHR094C_M8_GNG_M3GNA4G2S2_mature [Golgi] => H+ [cytoplasm] + phosphate [cytoplasm] + GDP [cytoplasm] + YHR094C_folding [cell envelope] | several | - | - | -
r_1134_8_complex_formation | YHR094C_folding [cell envelope] => r_1134_8_complex [cytoplasm] | several | - | - | -
r_1139_8_complex_formation | YHR094C_folding [cell envelope] => r_1139_8_complex [cytoplasm] | several | - | - | -
r_1166_10_complex_formation | YHR094C_folding [cell envelope] => r_1166_10_complex [cytoplasm] | several | - | - | -
r_1910_8_fwd_complex_formation | YHR094C_folding [cell envelope] => r_1910_8_fwd_complex [cytoplasm] | several | - | - | -
r_1910_8_rvs_complex_formation | YHR094C_folding [cell envelope] => r_1910_8_rvs_complex [cytoplasm] | several | - | - | -
r_4395_8_fwd_complex_formation | YHR094C_folding [cell envelope] => r_4395_8_fwd_complex [cytoplasm] | several | - | - | -
r_4395_8_rvs_complex_formation | YHR094C_folding [cell envelope] => r_4395_8_rvs_complex [cytoplasm] | several | - | - | -
YHR096C_Post_translation_PSTA_sec_BIP_NEFS_complex | 15 H2O [cytoplasm] + 15 ATP [cytoplasm] + YHR096C_translocate_3 [cytoplasm] => 15 H+ [cytoplasm] + 15 phosphate [cytoplasm] + 15 ADP [cytoplasm] + YHR096C [endoplasmic reticulum] | several | - | - | -
YHR096C_M9_Survaliancecplx formation of misfoled protein_Yos9p_Hrd1p_Hrd3p | 8 Ubiquitin_for_Transfer [cytoplasm] + YHR096C_M9_misf_G5 [endoplasmic reticulum] => 8 Ubiquitin [cytoplasm] + YHR096C_M9_misf_G6 [cytoplasm] | several | - | - | -
YHR096C M9 ERAD sec Dsk2p Rad23p Png1p Uba1p complex | YHR096C_M9_misf_G6 [cytoplasm] => 4 N-acetyl-alpha-D-glucosamine 1-phosphate [cytoplasm] + 14 D-mannose [endoplasmic reticulum] + YHR096C_misfolding [cytoplasm] | several | - | - | -
YHR096C_M8_COPII_common_ERGLA_Sec12p_Sar1p_Sec23p_Sec24p_Erv29p COPII formation | YHR096C_M8_COP_coated [endoplasmic reticulum] => YHR096C_M8_COP_coated [cytoplasm] | several | - | - | -
YHR096C_M8_COPII_common_ERGLA_Ypt1p_Uso1p_bug1p_Bet3p_Bet5p_Trs20p_Trs23p_Trs31p_Trs33p COPII fusion | H2O [cytoplasm] + GTP [cytoplasm] + YHR096C_M8_COP_coated [cytoplasm] => H+ [cytoplasm] + phosphate [cytoplasm] + GDP [cytoplasm] + YHR096C_M8 [Golgi] | several | - | - | -
YHR096C M8 GNG M3GNA4G2S2 mature LDSV Arf1p Sec3p Sec5p Sec6p Sec8p Sec10p Sec15p Exo70p Exo84p Sec4p Chc1p Clc1p | H2O [cytoplasm] + GTP [cytoplasm] + YHR096C_M8_GNG_M3GNA4G2S2_mature [Golgi] => H+ [cytoplasm] + phosphate [cytoplasm] + GDP [cytoplasm] + YHR096C_folding [cell envelope] | several | - | - | -
r_1134_9_complex_formation | YHR096C_folding [cell envelope] => r_1134_9_complex [cytoplasm] | several | - | - | -
r_1139_9_complex_formation | YHR096C_folding [cell envelope] => r_1139_9_complex [cytoplasm] | several | - | - | -
r_1166_11_complex_formation | YHR096C_folding [cell envelope] => r_1166_11_complex [cytoplasm] | several | - | - | -
r_1910_9_fwd_complex_formation | YHR096C_folding [cell envelope] => r_1910_9_fwd_complex [cytoplasm] | several | - | - | -
r_1910_9_rvs_complex_formation | YHR096C_folding [cell envelope] => r_1910_9_rvs_complex [cytoplasm] | several | - | - | -
r_4395_9_fwd_complex_formation | YHR096C_folding [cell envelope] => r_4395_9_fwd_complex [cytoplasm] | several | - | - | -
r_4395_9_rvs_complex_formation | YHR096C_folding [cell envelope] => r_4395_9_rvs_complex [cytoplasm] | several | - | - | -
Importing YHR100C into m | YHR100C_peptide [cytoplasm] => YHR100C_peptide [mitochondrion] | several | - | - | -
export YHR100C subunit from m | YHR100C_subunit [mitochondrion] => YHR100C_subunit [cytoplasm] | several | - | - | -
YHR106W_Post_translation_PSTA_sec_BIP_NEFS_complex | 9 H2O [cytoplasm] + 9 ATP [cytoplasm] + YHR106W_translocate_3 [cytoplasm] => 9 H+ [cytoplasm] + 9 phosphate [cytoplasm] + 9 ADP [cytoplasm] + YHR106W [endoplasmic reticulum] | several | - | - | -
YHR106W_DSB_Survaliancecplx formation of misfoled protein_Yos9p_Hrd1p_Hrd3p | 8 Ubiquitin_for_Transfer [cytoplasm] + YHR106W_DSB_misf_G5 [endoplasmic reticulum] => 8 Ubiquitin [cytoplasm] + YHR106W_DSB_misf_G6 [cytoplasm] | several | - | - | -
YHR106W_DSB_COPII_common_ERGLA_Sec12p_Sar1p_Sec23p_Sec24p_Erv29p COPII formation | YHR106W_DSB_COP_coated [endoplasmic reticulum] => YHR106W_DSB_COP_coated [cytoplasm] | several | - | - | -
YHR106W_DSB_COPII_common_ERGLA_Ypt1p_Uso1p_bug1p_Bet3p_Bet5p_Trs20p_Trs23p_Trs31p_Trs33p COPII fusion | H2O [cytoplasm] + GTP [cytoplasm] + YHR106W_DSB_COP_coated [cytoplasm] => H+ [cytoplasm] + phosphate [cytoplasm] + GDP [cytoplasm] + YHR106W_DSB [Golgi] | several | - | - | -
YHR106W DSB mature transportFromGolgiToOthercompartment | YHR106W_DSB_mature [Golgi] => YHR106W_folding [mitochondrion] | several | - | - | -
Importing YHR119W into n | YHR119W_peptide [cytoplasm] => YHR119W_peptide [nucleus] | several | - | - | -
export YHR119W subunit from n | YHR119W_subunit [nucleus] => YHR119W_subunit [cytoplasm] | several | - | - | -
YHR123W_Post_translation_PSTA_sec_BIP_NEFS_complex | 10 H2O [cytoplasm] + 10 ATP [cytoplasm] + YHR123W_translocate_3 [cytoplasm] => 10 H+ [cytoplasm] + 10 phosphate [cytoplasm] + 10 ADP [cytoplasm] + YHR123W [endoplasmic reticulum] | several | - | - | -
YHR123W_Survaliancecplx formation of misfoled protein_Yos9p_Hrd1p_Hrd3p | 8 Ubiquitin_for_Transfer [cytoplasm] + YHR123W_misf_G5 [endoplasmic reticulum] => 8 Ubiquitin [cytoplasm] + YHR123W_misf_G6 [cytoplasm] | several | - | - | -
YHR123W_COPII_common_ERGLA_Sec12p_Sar1p_Sec23p_Sec24p_Erv29p COPII formation | YHR123W_COP_coated [endoplasmic reticulum] => YHR123W_COP_coated [cytoplasm] | several | - | - | -
YHR123W_COPII_common_ERGLA_Ypt1p_Uso1p_bug1p_Bet3p_Bet5p_Trs20p_Trs23p_Trs31p_Trs33p COPII fusion | H2O [cytoplasm] + GTP [cytoplasm] + YHR123W_COP_coated [cytoplasm] => H+ [cytoplasm] + phosphate [cytoplasm] + GDP [cytoplasm] + YHR123W [Golgi] | several | - | - | -
YHR123W mature transportFromGolgiToOthercompartment | YHR123W_mature [Golgi] => YHR123W_folding [Golgi membrane] | several | - | - | -
r_2520_complex_formation | YHR123W_folding [Golgi membrane] => r_2520_complex [cytoplasm] | several | - | - | -
r_2521_complex_formation | YHR123W_folding [Golgi membrane] => r_2521_complex [cytoplasm] | several | - | - | -
r_2522_complex_formation | YHR123W_folding [Golgi membrane] => r_2522_complex [cytoplasm] | several | - | - | -
r_2523_complex_formation | YHR123W_folding [Golgi membrane] => r_2523_complex [cytoplasm] | several | - | - | -
r_2524_complex_formation | YHR123W_folding [Golgi membrane] => r_2524_complex [cytoplasm] | several | - | - | -
r_2525_complex_formation | YHR123W_folding [Golgi membrane] => r_2525_complex [cytoplasm] | several | - | - | -
r_2526_complex_formation | YHR123W_folding [Golgi membrane] => r_2526_complex [cytoplasm] | several | - | - | -
r_2527_complex_formation | YHR123W_folding [Golgi membrane] => r_2527_complex [cytoplasm] | several | - | - | -
r_2528_1_complex_formation | YHR123W_folding [Golgi membrane] => r_2528_1_complex [cytoplasm] | several | - | - | -
r_2529_1_complex_formation | YHR123W_folding [Golgi membrane] => r_2529_1_complex [cytoplasm] | several | - | - | -
r_2530_1_complex_formation | YHR123W_folding [Golgi membrane] => r_2530_1_complex [cytoplasm] | several | - | - | -
r_2531_1_complex_formation | YHR123W_folding [Golgi membrane] => r_2531_1_complex [cytoplasm] | several | - | - | -
r_2532_1_complex_formation | YHR123W_folding [Golgi membrane] => r_2532_1_complex [cytoplasm] | several | - | - | -
r_2533_1_complex_formation | YHR123W_folding [Golgi membrane] => r_2533_1_complex [cytoplasm] | several | - | - | -
r_2534_1_complex_formation | YHR123W_folding [Golgi membrane] => r_2534_1_complex [cytoplasm] | several | - | - | -
r_2535_1_complex_formation | YHR123W_folding [Golgi membrane] => r_2535_1_complex [cytoplasm] | several | - | - | -
Importing YHR162W into m | YHR162W_peptide [cytoplasm] => YHR162W_peptide [mitochondrion] | several | - | - | -
export YHR162W subunit from m | YHR162W_subunit [mitochondrion] => YHR162W_subunit [cytoplasm] | several | - | - | -
YHR190W_Post_translation_PSTA_sec_BIP_NEFS_complex | 11 H2O [cytoplasm] + 11 ATP [cytoplasm] + YHR190W_translocate_3 [cytoplasm] => 11 H+ [cytoplasm] + 11 phosphate [cytoplasm] + 11 ADP [cytoplasm] + YHR190W [endoplasmic reticulum] | several | - | - | -
YHR190W_ERADM_sec_Sbh1p_Sss1p_Ssh1p_Cdc48p_Ubx2p_Ufd1p_Npl4p_complex | 8 Ubiquitin_for_Transfer [cytoplasm] + YHR190W_misf_G5 [endoplasmic reticulum] => 8 Ubiquitin [cytoplasm] + YHR190W_misf_G6 [cytoplasm] | several | - | - | -
YHR190W_COPII_common_ERGLA_Sec12p_Sar1p_Sec23p_Sec24p_Erv29p COPII formation | YHR190W_COP_coated [endoplasmic reticulum] => YHR190W_COP_coated [cytoplasm] | several | - | - | -
YHR190W_COPII_common_ERGLA_Ypt1p_Uso1p_bug1p_Bet3p_Bet5p_Trs20p_Trs23p_Trs31p_Trs33p COPII fusion | H2O [cytoplasm] + GTP [cytoplasm] + YHR190W_COP_coated [cytoplasm] => H+ [cytoplasm] + phosphate [cytoplasm] + GDP [cytoplasm] + YHR190W [Golgi] | several | - | - | -
YHR190W mature GLER COPI formation Arf1p Gea1p Gea2p Rer1p Erd2p Cop1p Sec26p Sec27p Sec21p Ret2p Sec28p Ret3p | 2 H2O [cytoplasm] + 2 GTP [cytoplasm] + YHR190W_mature [Golgi] => 2 H+ [cytoplasm] + 2 phosphate [cytoplasm] + 2 GDP [cytoplasm] + YHR190W_mature_COPI_G1 [cytoplasm] | several | - | - | -
YHR190W mature GLER COPI uncoating and fission Rer1p Ret2p Cop1p Sec27p Sec21p Bet1p | YHR190W_mature_COPI_G1 [cytoplasm] => YHR190W_mature [endoplasmic reticulum] | several | - | - | -
YHR190W_mature_GLER3_final demand | YHR190W_mature [endoplasmic reticulum] => YHR190W_folding [endoplasmic reticulum membrane] | several | - | - | -
r_1012_complex_formation | YHR190W_folding [endoplasmic reticulum membrane] => r_1012_complex [cytoplasm] | several | - | - | -
Importing YHR208W into m | YHR208W_peptide [cytoplasm] => YHR208W_peptide [mitochondrion] | several | - | - | -
export YHR208W subunit from m | YHR208W_subunit [mitochondrion] => YHR208W_subunit [cytoplasm] | several | - | - | -
YHR215W Signal peptidase | H2O [cytoplasm] + YHR215W_translocate_3 [cytoplasm] => YHR215W [endoplasmic reticulum] + YHR215W_sp [endoplasmic reticulum] | several | - | - | -
YHR215W_export sp to cytosol | YHR215W_sp [endoplasmic reticulum] => YHR215W_sp [cytoplasm] | several | - | - | -
YHR215W_M9_Survaliancecplx formation of misfoled protein_Yos9p_Hrd1p_Hrd3p | 8 Ubiquitin_for_Transfer [cytoplasm] + YHR215W_M9_misf_G5 [endoplasmic reticulum] => 8 Ubiquitin [cytoplasm] + YHR215W_M9_misf_G6 [cytoplasm] | several | - | - | -
YHR215W M9 ERAD sec Dsk2p Rad23p Png1p Uba1p complex | YHR215W_M9_misf_G6 [cytoplasm] => 20 N-acetyl-alpha-D-glucosamine 1-phosphate [cytoplasm] + 70 D-mannose [endoplasmic reticulum] + YHR215W_misfolding [cytoplasm] | several | - | - | -
YHR215W_M8_COPII_common_ERGLA_Sec12p_Sar1p_Sec23p_Sec24p_Erv29p COPII formation | YHR215W_M8_COP_coated [endoplasmic reticulum] => YHR215W_M8_COP_coated [cytoplasm] | several | - | - | -
YHR215W_M8_COPII_common_ERGLA_Ypt1p_Uso1p_bug1p_Bet3p_Bet5p_Trs20p_Trs23p_Trs31p_Trs33p COPII fusion | H2O [cytoplasm] + GTP [cytoplasm] + YHR215W_M8_COP_coated [cytoplasm] => H+ [cytoplasm] + phosphate [cytoplasm] + GDP [cytoplasm] + YHR215W_M8 [Golgi] | several | - | - | -
YHR215W M8 GNG M3GNA4G2S2 mature LDSV Arf1p Sec3p Sec5p Sec6p Sec8p Sec10p Sec15p Exo70p Exo84p Sec4p Chc1p Clc1p | H2O [cytoplasm] + GTP [cytoplasm] + YHR215W_M8_GNG_M3GNA4G2S2_mature [Golgi] => H+ [cytoplasm] + phosphate [cytoplasm] + GDP [cytoplasm] + YHR215W_folding [cell envelope] | several | - | - | -
r_0116_4_complex_formation | YHR215W_folding [cell envelope] => r_0116_4_complex [cytoplasm] | several | - | - | -
Importing YIL006W into m | YIL006W_peptide [cytoplasm] => YIL006W_peptide [mitochondrion] | several | - | - | -
export YIL006W subunit from m | YIL006W_subunit [mitochondrion] => YIL006W_subunit [cytoplasm] | several | - | - | -
YIL009W_Post_translation_PSTA_sec_BIP_NEFS_complex | 17 H2O [cytoplasm] + 17 ATP [cytoplasm] + YIL009W_translocate_3 [cytoplasm] => 17 H+ [cytoplasm] + 17 phosphate [cytoplasm] + 17 ADP [cytoplasm] + YIL009W [endoplasmic reticulum] | several | - | - | -
YIL009W_Survaliancecplx formation of misfoled protein_Yos9p_Hrd1p_Hrd3p | 8 Ubiquitin_for_Transfer [cytoplasm] + YIL009W_misf_G5 [endoplasmic reticulum] => 8 Ubiquitin [cytoplasm] + YIL009W_misf_G6 [cytoplasm] | several | - | - | -
YIL009W_COPII_common_ERGLA_Sec12p_Sar1p_Sec23p_Sec24p_Erv29p COPII formation | YIL009W_COP_coated [endoplasmic reticulum] => YIL009W_COP_coated [cytoplasm] | several | - | - | -
YIL009W_COPII_common_ERGLA_Ypt1p_Uso1p_bug1p_Bet3p_Bet5p_Trs20p_Trs23p_Trs31p_Trs33p COPII fusion | H2O [cytoplasm] + GTP [cytoplasm] + YIL009W_COP_coated [cytoplasm] => H+ [cytoplasm] + phosphate [cytoplasm] + GDP [cytoplasm] + YIL009W [Golgi] | several | - | - | -
YIL009W mature LDSV Arf1p Sec3p Sec5p Sec6p Sec8p Sec10p Sec15p Exo70p Exo84p Sec4p Chc1p Clc1p | H2O [cytoplasm] + GTP [cytoplasm] + YIL009W_mature [Golgi] => H+ [cytoplasm] + phosphate [cytoplasm] + GDP [cytoplasm] + YIL009W_folding [cell envelope] | several | - | - | -
r_2209_fwd_complex_formation | YIL009W_folding [cell envelope] => r_2209_fwd_complex [cytoplasm] | several | - | - | -
r_2209_rvs_complex_formation | YIL009W_folding [cell envelope] => r_2209_rvs_complex [cytoplasm] | several | - | - | -
r_2210_fwd_complex_formation | YIL009W_folding [cell envelope] => r_2210_fwd_complex [cytoplasm] | several | - | - | -
r_2210_rvs_complex_formation | YIL009W_folding [cell envelope] => r_2210_rvs_complex [cytoplasm] | several | - | - | -
r_2211_fwd_complex_formation | YIL009W_folding [cell envelope] => r_2211_fwd_complex [cytoplasm] | several | - | - | -
r_2211_rvs_complex_formation | YIL009W_folding [cell envelope] => r_2211_rvs_complex [cytoplasm] | several | - | - | -
r_2212_fwd_complex_formation | YIL009W_folding [cell envelope] => r_2212_fwd_complex [cytoplasm] | several | - | - | -
r_2212_rvs_complex_formation | YIL009W_folding [cell envelope] => r_2212_rvs_complex [cytoplasm] | several | - | - | -
YIL010W_Post_translation_PSTA_sec_BIP_NEFS_complex | 5 H2O [cytoplasm] + 5 ATP [cytoplasm] + YIL010W_translocate_3 [cytoplasm] => 5 H+ [cytoplasm] + 5 phosphate [cytoplasm] + 5 ADP [cytoplasm] + YIL010W [endoplasmic reticulum] | several | - | - | -
YIL010W_DSB_Survaliancecplx formation of misfoled protein_Yos9p_Hrd1p_Hrd3p | 8 Ubiquitin_for_Transfer [cytoplasm] + YIL010W_DSB_misf_G5 [endoplasmic reticulum] => 8 Ubiquitin [cytoplasm] + YIL010W_DSB_misf_G6 [cytoplasm] | several | - | - | -
YIL010W_DSB_COPII_common_ERGLA_Sec12p_Sar1p_Sec23p_Sec24p_Erv29p COPII formation | YIL010W_DSB_COP_coated [endoplasmic reticulum] => YIL010W_DSB_COP_coated [cytoplasm] | several | - | - | -
YIL010W_DSB_COPII_common_ERGLA_Ypt1p_Uso1p_bug1p_Bet3p_Bet5p_Trs20p_Trs23p_Trs31p_Trs33p COPII fusion | H2O [cytoplasm] + GTP [cytoplasm] + YIL010W_DSB_COP_coated [cytoplasm] => H+ [cytoplasm] + phosphate [cytoplasm] + GDP [cytoplasm] + YIL010W_DSB [Golgi] | several | - | - | -
YIL010W DSB mature transportFromGolgiToOthercompartment | YIL010W_DSB_mature [Golgi] => YIL010W_folding [nucleus] | several | - | - | -
r_1037_2_complex_formation | YLR043C_folding [Golgi membrane] + YIL010W_folding [nucleus] => r_1037_2_complex [cytoplasm] | several | - | - | -
YIL013C_Post_translation_PSTA_sec_BIP_NEFS_complex | 35 H2O [cytoplasm] + 35 ATP [cytoplasm] + YIL013C_translocate_3 [cytoplasm] => 35 H+ [cytoplasm] + 35 phosphate [cytoplasm] + 35 ADP [cytoplasm] + YIL013C [endoplasmic reticulum] | several | - | - | -
YIL013C_M9_Survaliancecplx formation of misfoled protein_Yos9p_Hrd1p_Hrd3p | 8 Ubiquitin_for_Transfer [cytoplasm] + YIL013C_M9_misf_G5 [endoplasmic reticulum] => 8 Ubiquitin [cytoplasm] + YIL013C_M9_misf_G6 [cytoplasm] | several | - | - | -
YIL013C M9 ERAD sec Dsk2p Rad23p Png1p Uba1p complex | YIL013C_M9_misf_G6 [cytoplasm] => 8 N-acetyl-alpha-D-glucosamine 1-phosphate [cytoplasm] + 28 D-mannose [endoplasmic reticulum] + YIL013C_misfolding [cytoplasm] | several | - | - | -
YIL013C_M8_COPII_common_ERGLA_Sec12p_Sar1p_Sec23p_Sec24p_Erv29p COPII formation | YIL013C_M8_COP_coated [endoplasmic reticulum] => YIL013C_M8_COP_coated [cytoplasm] | several | - | - | -
YIL013C_M8_COPII_common_ERGLA_Ypt1p_Uso1p_bug1p_Bet3p_Bet5p_Trs20p_Trs23p_Trs31p_Trs33p COPII fusion | H2O [cytoplasm] + GTP [cytoplasm] + YIL013C_M8_COP_coated [cytoplasm] => H+ [cytoplasm] + phosphate [cytoplasm] + GDP [cytoplasm] + YIL013C_M8 [Golgi] | several | - | - | -
YIL013C M8 GNG M3GNA4G2S2 mature LDSV Arf1p Sec3p Sec5p Sec6p Sec8p Sec10p Sec15p Exo70p Exo84p Sec4p Chc1p Clc1p | H2O [cytoplasm] + GTP [cytoplasm] + YIL013C_M8_GNG_M3GNA4G2S2_mature [Golgi] => H+ [cytoplasm] + phosphate [cytoplasm] + GDP [cytoplasm] + YIL013C_folding [cell envelope] | several | - | - | -
r_1146_1_fwd_complex_formation | YIL013C_folding [cell envelope] => r_1146_1_fwd_complex [cytoplasm] | several | - | - | -
r_1146_1_rvs_complex_formation | YIL013C_folding [cell envelope] => r_1146_1_rvs_complex [cytoplasm] | several | - | - | -
r_1147_1_fwd_complex_formation | YIL013C_folding [cell envelope] => r_1147_1_fwd_complex [cytoplasm] | several | - | - | -
r_1147_1_rvs_complex_formation | YIL013C_folding [cell envelope] => r_1147_1_rvs_complex [cytoplasm] | several | - | - | -
r_1148_1_fwd_complex_formation | YIL013C_folding [cell envelope] => r_1148_1_fwd_complex [cytoplasm] | several | - | - | -
r_1148_1_rvs_complex_formation | YIL013C_folding [cell envelope] => r_1148_1_rvs_complex [cytoplasm] | several | - | - | -
r_1161_1_fwd_complex_formation | YIL013C_folding [cell envelope] => r_1161_1_fwd_complex [cytoplasm] | several | - | - | -
r_1161_1_rvs_complex_formation | YIL013C_folding [cell envelope] => r_1161_1_rvs_complex [cytoplasm] | several | - | - | -
r_1162_1_fwd_complex_formation | YIL013C_folding [cell envelope] => r_1162_1_fwd_complex [cytoplasm] | several | - | - | -
r_1162_1_rvs_complex_formation | YIL013C_folding [cell envelope] => r_1162_1_rvs_complex [cytoplasm] | several | - | - | -
r_1225_1_fwd_complex_formation | YIL013C_folding [cell envelope] => r_1225_1_fwd_complex [cytoplasm] | several | - | - | -
r_1225_1_rvs_complex_formation | YIL013C_folding [cell envelope] => r_1225_1_rvs_complex [cytoplasm] | several | - | - | -
r_1278_1_fwd_complex_formation | YIL013C_folding [cell envelope] => r_1278_1_fwd_complex [cytoplasm] | several | - | - | -
r_1278_1_rvs_complex_formation | YIL013C_folding [cell envelope] => r_1278_1_rvs_complex [cytoplasm] | several | - | - | -
r_1760_1_fwd_complex_formation | YIL013C_folding [cell envelope] => r_1760_1_fwd_complex [cytoplasm] | several | - | - | -
r_1760_1_rvs_complex_formation | YIL013C_folding [cell envelope] => r_1760_1_rvs_complex [cytoplasm] | several | - | - | -
r_2107_1_fwd_complex_formation | YIL013C_folding [cell envelope] => r_2107_1_fwd_complex [cytoplasm] | several | - | - | -
r_2107_1_rvs_complex_formation | YIL013C_folding [cell envelope] => r_2107_1_rvs_complex [cytoplasm] | several | - | - | -
YIL023C Signal peptidase | H2O [cytoplasm] + YIL023C_translocate_3 [cytoplasm] => YIL023C [endoplasmic reticulum] + YIL023C_sp [endoplasmic reticulum] | several | - | - | -
YIL023C_export sp to cytosol | YIL023C_sp [endoplasmic reticulum] => YIL023C_sp [cytoplasm] | several | - | - | -
YIL023C M9 ERADM sec Sbh1p Sss1p Ssh1p Cdc48p Ubx2p Ufd1p Npl4p complex | 8 Ubiquitin_for_Transfer [cytoplasm] + YIL023C_M9_misf_G5 [endoplasmic reticulum] => 8 Ubiquitin [cytoplasm] + YIL023C_M9_misf_G6 [cytoplasm] | several | - | - | -
YIL023C M9 ERAD sec Dsk2p Rad23p Png1p Uba1p complex | YIL023C_M9_misf_G6 [cytoplasm] => 6 N-acetyl-alpha-D-glucosamine 1-phosphate [cytoplasm] + 21 D-mannose [endoplasmic reticulum] + YIL023C_misfolding [cytoplasm] | several | - | - | -
YIL023C_M8_COPII_common_ERGLA_Sec12p_Sar1p_Sec23p_Sec24p_Erv29p COPII formation | YIL023C_M8_COP_coated [endoplasmic reticulum] => YIL023C_M8_COP_coated [cytoplasm] | several | - | - | -
YIL023C_M8_COPII_common_ERGLA_Ypt1p_Uso1p_bug1p_Bet3p_Bet5p_Trs20p_Trs23p_Trs31p_Trs33p COPII fusion | H2O [cytoplasm] + GTP [cytoplasm] + YIL023C_M8_COP_coated [cytoplasm] => H+ [cytoplasm] + phosphate [cytoplasm] + GDP [cytoplasm] + YIL023C_M8 [Golgi] | several | - | - | -
YIL023C M8 GNG M3GNA4G2S2 mature GLER COPI formation Arf1p Gea1p Gea2p Rer1p Erd2p Cop1p Sec26p Sec27p Sec21p Ret2p Sec28p Ret3p | 2 H2O [cytoplasm] + 2 GTP [cytoplasm] + YIL023C_M8_GNG_M3GNA4G2S2_mature [Golgi] => 2 H+ [cytoplasm] + 2 phosphate [cytoplasm] + 2 GDP [cytoplasm] + YIL023C_M8_GNG_M3GNA4G2S2_mature_COPI_G1 [cytoplasm] | several | - | - | -
YIL023C M8 GNG M3GNA4G2S2 mature GLER COPI uncoating and fission Rer1p Ret2p Cop1p Sec27p Sec21p Bet1p | YIL023C_M8_GNG_M3GNA4G2S2_mature_COPI_G1 [cytoplasm] => YIL023C_mature [endoplasmic reticulum] | several | - | - | -
YIL023C_M8_GNG_M3GNA4G2S2_mature_GLER3_final demand | YIL023C_mature [endoplasmic reticulum] => YIL023C_folding [endoplasmic reticulum membrane] | several | - | - | -
r_4194_fwd_complex_formation | YIL023C_folding [endoplasmic reticulum membrane] => r_4194_fwd_complex [cytoplasm] | several | - | - | -
r_4194_rvs_complex_formation | YIL023C_folding [endoplasmic reticulum membrane] => r_4194_rvs_complex [cytoplasm] | several | - | - | -
YIL043C Signal peptidase | H2O [cytoplasm] + YIL043C_translocate_3 [cytoplasm] => YIL043C [endoplasmic reticulum] + YIL043C_sp [endoplasmic reticulum] | several | - | - | -
YIL043C_export sp to cytosol | YIL043C_sp [endoplasmic reticulum] => YIL043C_sp [cytoplasm] | several | - | - | -
YIL043C_ERADM_sec_Sbh1p_Sss1p_Ssh1p_Cdc48p_Ubx2p_Ufd1p_Npl4p_complex | 8 Ubiquitin_for_Transfer [cytoplasm] + YIL043C_misf_G5 [endoplasmic reticulum] => 8 Ubiquitin [cytoplasm] + YIL043C_misf_G6 [cytoplasm] | several | - | - | -
YIL043C_COPII_common_ERGLA_Sec12p_Sar1p_Sec23p_Sec24p_Erv29p COPII formation | YIL043C_COP_coated [endoplasmic reticulum] => YIL043C_COP_coated [cytoplasm] | several | - | - | -
YIL043C_COPII_common_ERGLA_Ypt1p_Uso1p_bug1p_Bet3p_Bet5p_Trs20p_Trs23p_Trs31p_Trs33p COPII fusion | H2O [cytoplasm] + GTP [cytoplasm] + YIL043C_COP_coated [cytoplasm] => H+ [cytoplasm] + phosphate [cytoplasm] + GDP [cytoplasm] + YIL043C [Golgi] | several | - | - | -
YIL043C mature GLER COPI formation Arf1p Gea1p Gea2p Rer1p Erd2p Cop1p Sec26p Sec27p Sec21p Ret2p Sec28p Ret3p | 2 H2O [cytoplasm] + 2 GTP [cytoplasm] + YIL043C_mature [Golgi] => 2 H+ [cytoplasm] + 2 phosphate [cytoplasm] + 2 GDP [cytoplasm] + YIL043C_mature_COPI_G1 [cytoplasm] | several | - | - | -
YIL043C mature GLER COPI uncoating and fission Rer1p Ret2p Cop1p Sec27p Sec21p Bet1p | YIL043C_mature_COPI_G1 [cytoplasm] => YIL043C_mature [endoplasmic reticulum] | several | - | - | -
YIL043C_mature_GLER3_final demand | YIL043C_mature [endoplasmic reticulum] => YIL043C_folding [endoplasmic reticulum membrane] | several | - | - | -
r_4196_1_fwd_complex_formation | YIL043C_folding [endoplasmic reticulum membrane] => r_4196_1_fwd_complex [cytoplasm] | several | - | - | -
r_4196_1_rvs_complex_formation | YIL043C_folding [endoplasmic reticulum membrane] => r_4196_1_rvs_complex [cytoplasm] | several | - | - | -
r_4197_1_fwd_complex_formation | YIL043C_folding [endoplasmic reticulum membrane] => r_4197_1_fwd_complex [cytoplasm] | several | - | - | -
r_4197_1_rvs_complex_formation | YIL043C_folding [endoplasmic reticulum membrane] => r_4197_1_rvs_complex [cytoplasm] | several | - | - | -
YIL048W_Post_translation_PSTA_sec_BIP_NEFS_complex | 29 H2O [cytoplasm] + 29 ATP [cytoplasm] + YIL048W_translocate_3 [cytoplasm] => 29 H+ [cytoplasm] + 29 phosphate [cytoplasm] + 29 ADP [cytoplasm] + YIL048W [endoplasmic reticulum] | several | - | - | -
YIL048W_ERADM_sec_Sbh1p_Sss1p_Ssh1p_Cdc48p_Ubx2p_Ufd1p_Npl4p_complex | 8 Ubiquitin_for_Transfer [cytoplasm] + YIL048W_misf_G5 [endoplasmic reticulum] => 8 Ubiquitin [cytoplasm] + YIL048W_misf_G6 [cytoplasm] | several | - | - | -
YIL048W_COPII_common_ERGLA_Sec12p_Sar1p_Sec23p_Sec24p_Erv29p COPII formation | YIL048W_COP_coated [endoplasmic reticulum] => YIL048W_COP_coated [cytoplasm] | several | - | - | -
YIL048W_COPII_common_ERGLA_Ypt1p_Uso1p_bug1p_Bet3p_Bet5p_Trs20p_Trs23p_Trs31p_Trs33p COPII fusion | H2O [cytoplasm] + GTP [cytoplasm] + YIL048W_COP_coated [cytoplasm] => H+ [cytoplasm] + phosphate [cytoplasm] + GDP [cytoplasm] + YIL048W [Golgi] | several | - | - | -
YIL048W mature GLER COPI formation Arf1p Gea1p Gea2p Rer1p Erd2p Cop1p Sec26p Sec27p Sec21p Ret2p Sec28p Ret3p | 2 H2O [cytoplasm] + 2 GTP [cytoplasm] + YIL048W_mature [Golgi] => 2 H+ [cytoplasm] + 2 phosphate [cytoplasm] + 2 GDP [cytoplasm] + YIL048W_mature_COPI_G1 [cytoplasm] | several | - | - | -
YIL048W mature GLER COPI uncoating and fission Rer1p Ret2p Cop1p Sec27p Sec21p Bet1p | YIL048W_mature_COPI_G1 [cytoplasm] => YIL048W_mature [endoplasmic reticulum] | several | - | - | -
YIL048W_mature_GLER3_final demand | YIL048W_mature [endoplasmic reticulum] => YIL048W_folding [endoplasmic reticulum membrane] | several | - | - | -
r_3813_1_fwd_complex_formation | YIL048W_folding [endoplasmic reticulum membrane] => r_3813_1_fwd_complex [cytoplasm] | several | - | - | -
r_3813_1_rvs_complex_formation | YIL048W_folding [endoplasmic reticulum membrane] => r_3813_1_rvs_complex [cytoplasm] | several | - | - | -
r_3814_1_fwd_complex_formation | YIL048W_folding [endoplasmic reticulum membrane] => r_3814_1_fwd_complex [cytoplasm] | several | - | - | -
r_3814_1_rvs_complex_formation | YIL048W_folding [endoplasmic reticulum membrane] => r_3814_1_rvs_complex [cytoplasm] | several | - | - | -
r_3815_1_fwd_complex_formation | YIL048W_folding [endoplasmic reticulum membrane] => r_3815_1_fwd_complex [cytoplasm] | several | - | - | -
r_3815_1_rvs_complex_formation | YIL048W_folding [endoplasmic reticulum membrane] => r_3815_1_rvs_complex [cytoplasm] | several | - | - | -
r_3816_1_fwd_complex_formation | YIL048W_folding [endoplasmic reticulum membrane] => r_3816_1_fwd_complex [cytoplasm] | several | - | - | -
r_3816_1_rvs_complex_formation | YIL048W_folding [endoplasmic reticulum membrane] => r_3816_1_rvs_complex [cytoplasm] | several | - | - | -
r_3817_1_fwd_complex_formation | YIL048W_folding [endoplasmic reticulum membrane] => r_3817_1_fwd_complex [cytoplasm] | several | - | - | -
r_3817_1_rvs_complex_formation | YIL048W_folding [endoplasmic reticulum membrane] => r_3817_1_rvs_complex [cytoplasm] | several | - | - | -
r_3818_1_fwd_complex_formation | YIL048W_folding [endoplasmic reticulum membrane] => r_3818_1_fwd_complex [cytoplasm] | several | - | - | -
r_3818_1_rvs_complex_formation | YIL048W_folding [endoplasmic reticulum membrane] => r_3818_1_rvs_complex [cytoplasm] | several | - | - | -
r_3819_1_fwd_complex_formation | YIL048W_folding [endoplasmic reticulum membrane] => r_3819_1_fwd_complex [cytoplasm] | several | - | - | -
r_3819_1_rvs_complex_formation | YIL048W_folding [endoplasmic reticulum membrane] => r_3819_1_rvs_complex [cytoplasm] | several | - | - | -
r_3820_1_fwd_complex_formation | YIL048W_folding [endoplasmic reticulum membrane] => r_3820_1_fwd_complex [cytoplasm] | several | - | - | -
r_3820_1_rvs_complex_formation | YIL048W_folding [endoplasmic reticulum membrane] => r_3820_1_rvs_complex [cytoplasm] | several | - | - | -
r_3893_fwd_complex_formation | YIL048W_folding [endoplasmic reticulum membrane] => r_3893_fwd_complex [cytoplasm] | several | - | - | -
r_3893_rvs_complex_formation | YIL048W_folding [endoplasmic reticulum membrane] => r_3893_rvs_complex [cytoplasm] | several | - | - | -
r_3894_fwd_complex_formation | YIL048W_folding [endoplasmic reticulum membrane] => r_3894_fwd_complex [cytoplasm] | several | - | - | -
r_3894_rvs_complex_formation | YIL048W_folding [endoplasmic reticulum membrane] => r_3894_rvs_complex [cytoplasm] | several | - | - | -
r_3895_fwd_complex_formation | YIL048W_folding [endoplasmic reticulum membrane] => r_3895_fwd_complex [cytoplasm] | several | - | - | -
r_3895_rvs_complex_formation | YIL048W_folding [endoplasmic reticulum membrane] => r_3895_rvs_complex [cytoplasm] | several | - | - | -
r_3896_fwd_complex_formation | YIL048W_folding [endoplasmic reticulum membrane] => r_3896_fwd_complex [cytoplasm] | several | - | - | -
r_3896_rvs_complex_formation | YIL048W_folding [endoplasmic reticulum membrane] => r_3896_rvs_complex [cytoplasm] | several | - | - | -
r_3897_fwd_complex_formation | YIL048W_folding [endoplasmic reticulum membrane] => r_3897_fwd_complex [cytoplasm] | several | - | - | -
r_3897_rvs_complex_formation | YIL048W_folding [endoplasmic reticulum membrane] => r_3897_rvs_complex [cytoplasm] | several | - | - | -
r_3898_fwd_complex_formation | YIL048W_folding [endoplasmic reticulum membrane] => r_3898_fwd_complex [cytoplasm] | several | - | - | -
r_3898_rvs_complex_formation | YIL048W_folding [endoplasmic reticulum membrane] => r_3898_rvs_complex [cytoplasm] | several | - | - | -
r_3899_fwd_complex_formation | YIL048W_folding [endoplasmic reticulum membrane] => r_3899_fwd_complex [cytoplasm] | several | - | - | -
r_3899_rvs_complex_formation | YIL048W_folding [endoplasmic reticulum membrane] => r_3899_rvs_complex [cytoplasm] | several | - | - | -
r_3900_fwd_complex_formation | YIL048W_folding [endoplasmic reticulum membrane] => r_3900_fwd_complex [cytoplasm] | several | - | - | -
r_3900_rvs_complex_formation | YIL048W_folding [endoplasmic reticulum membrane] => r_3900_rvs_complex [cytoplasm] | several | - | - | -
YIL066C_Post_translation_PSTA_sec_BIP_NEFS_complex | 22 H2O [cytoplasm] + 22 ATP [cytoplasm] + YIL066C_translocate_3 [cytoplasm] => 22 H+ [cytoplasm] + 22 phosphate [cytoplasm] + 22 ADP [cytoplasm] + YIL066C [endoplasmic reticulum] | several | - | - | -
YIL066C_DSB_Survaliancecplx formation of misfoled protein_Yos9p_Hrd1p_Hrd3p | 8 Ubiquitin_for_Transfer [cytoplasm] + YIL066C_DSB_misf_G5 [endoplasmic reticulum] => 8 Ubiquitin [cytoplasm] + YIL066C_DSB_misf_G6 [cytoplasm] | several | - | - | -
YIL066C_DSB_COPII_common_ERGLA_Sec12p_Sar1p_Sec23p_Sec24p_Erv29p COPII formation | YIL066C_DSB_COP_coated [endoplasmic reticulum] => YIL066C_DSB_COP_coated [cytoplasm] | several | - | - | -

Subsystem: Transport